3-hydroxypropanoate cycle in an organism or community that the file does not name
Subsystem of output_orthofinder_from_HS (PaulineGHG/aucomana), a genome-scale metabolic model of an organism or community that the file does not name. It holds 4 reactions and 6 genes.

1. methylmalonyl-CoA mutase (METHYLMALONYL-COA-MUT-RXN)
   (R)-methylmalonyl-CoA <=> succinyl-CoA  (cytosol)
   Genes: ECIAI1_3037

2. carbonic anhydrase (RXN0-5224)
   hydrogencarbonate + H+ <=> CO2 + H2O  (cytosol)
   Genes: (ECIAI1_0124) or (ECIAI1_0341)

3. acetyl-CoA carboxylase, biotin carboxylase (BIOTIN-CARBOXYL-RXN)
   a [biotin carboxyl-carrier-protein dimer]-N6-biotinyl-L-lysine + hydrogencarbonate + ATP => phosphate + a [carboxyl-carrier protein dimer]-N6-carboxybiotinyl-L-lysine + ADP + H+  (cytosol)
   Genes: ECIAI1_3399

4. acetyl-CoA carboxylase, carboxyl transferase, beta subunit (RXN0-5055)
   acetyl-CoA + a [carboxyl-carrier protein dimer]-N6-carboxybiotinyl-L-lysine => malonyl-CoA + a [biotin carboxyl-carrier-protein dimer]-N6-biotinyl-L-lysine  (cytosol)
   Genes: (ECIAI1_2393) or (ECIAI1_0185)

Genes: ECIAI1_3399, ECIAI1_3037, ECIAI1_2393, ECIAI1_0185, ECIAI1_0124, ECIAI1_0341